One subsystem of NFructModel (HelgeMonsson/MasterThesis), a genome-scale metabolic model of Escherichia coli str. K-12 substr. MG1655: 16 reactions and 16 genes.
The model file names no subsystems; reactions are grouped by the subsystem or pathway that their identifiers have in BiGG, VMH, KEGG or MetaCyc, so a group may be only a fragment of its pathway.

1. Dihydroxy-acid dehydratase (2,3-dihydroxy-3-methylbutanoate), EC 4.2.1.9
   (R)-2,3-Dihydroxy-3-methylbutanoate => 3-Methyl-2-oxobutanoate + H2O  (cytosol)
   Genes: ilvD

2. 2-isopropylmalate synthase, EC 2.3.3.13
   3-Methyl-2-oxobutanoate + Acetyl-CoA + H2O => 3-Carboxy-3-hydroxy-4-methylpentanoate + CoA + H+  (cytosol)
   Genes: leuA

3. 2-isopropylmalate hydratase, EC 4.2.1.33
   2-Isopropylmaleate + H2O <=> 3-Carboxy-3-hydroxy-4-methylpentanoate  (cytosol)
   Genes: leuD and leuC

4. Valine transaminase, EC 2.6.1.42, 2.6.1.6
   2-Oxoglutarate + L-Valine <=> 3-Methyl-2-oxobutanoate + L-Glutamate  (cytosol)
   Genes: ilvE

5. Valine-pyruvate aminotransferase, EC 2.6.1.66
   3-Methyl-2-oxobutanoate + L-Alanine <=> Pyruvate + L-Valine  (cytosol)
   Genes: avtA

6. 2-aceto-2-hydroxybutanoate synthase, EC 2.2.1.6
   2-Oxobutanoate + H+ + Pyruvate => (S)-2-Aceto-2-hydroxybutanoate + CO2  (cytosol)
   Genes: (ilvN and ilvB) or (ilvI and ilvH)

7. Ketol-acid reductoisomerase (2-Acetolactate), EC 1.1.1.86
   (S)-2-Aceto-2-hydroxybutanoate + H+ + NADPH <=> (R)-2,3-Dihydroxy-3-methylpentanoate + NADP+  (cytosol)
   Genes: ilvC

8. Dihydroxy-acid dehydratase (2,3-dihydroxy-3-methylpentanoate), EC 4.2.1.9
   (R)-2,3-Dihydroxy-3-methylpentanoate => (S)-3-Methyl-2-oxopentanoate + H2O  (cytosol)
   Genes: ilvD

9. Isoleucine transaminase, EC 2.6.1.42
   2-Oxoglutarate + L-Isoleucine <=> (S)-3-Methyl-2-oxopentanoate + L-Glutamate  (cytosol)
   Genes: ilvE

10. Leucine transaminase (irreversible), EC 2.6.1.42, 2.6.1.6, 2.6.1.67
   4-Methyl-2-oxopentanoate + L-Glutamate => 2-Oxoglutarate + L-Leucine  (cytosol)
   Genes: ilvE or tyrB

11. Acetolactate synthase, EC 2.2.1.6
   H+ + 2 Pyruvate => (S)-2-Acetolactate + CO2  (cytosol)
   Genes: (ilvI and ilvH) or (ilvN and ilvB)

12. Ketol-acid reductoisomerase (2,3-dihydroxy-3-methylbutanoate), EC 1.1.1.383, 1.1.1.86
   (R)-2,3-Dihydroxy-3-methylbutanoate + NADP+ <=> (S)-2-Acetolactate + H+ + NADPH  (cytosol)
   Genes: ilvC

13. 3-isopropylmalate dehydrogenase, EC 1.1.1.85
   3-Carboxy-2-hydroxy-4-methylpentanoate + NAD+ => 3-Carboxy-4-methyl-2-oxopentanoate + H+ + NADH  (cytosol)
   Genes: leuB or dmlA

14. 2-Oxo-4-methyl-3-carboxypentanoate decarboxylation, EC 1.1.1.85
   3-Carboxy-4-methyl-2-oxopentanoate + H+ => 4-Methyl-2-oxopentanoate + CO2  (cytosol)
   Genes: none (spontaneous)

15. 3-isopropylmalate dehydratase, EC 4.2.1.33
   3-Carboxy-2-hydroxy-4-methylpentanoate <=> 2-Isopropylmaleate + H2O  (cytosol)
   Genes: leuD and leuC

16. L-threonine deaminase, EC 4.3.1.19
   L-Threonine => 2-Oxobutanoate + Ammonium  (cytosol)
   Genes: ilvA or tdcB

Genes: ilvN, ilvB, ilvI, ilvH, ilvD, ilvE, leuB, dmlA, leuD, leuC, leuA, ilvC, tyrB, ilvA, tdcB, avtA

Subsystem: Valine, leucine, and isoleucine metabolism